One subsystem of NL_bin_2_pep (JianfengLiu1/Biohydrogen_GEMs_iMeta), a genome-scale metabolic model of an organism or community that the file does not name: 5 reactions and 3 genes.
The model file names no subsystems; reactions are grouped by the subsystem or pathway that their identifiers have in BiGG, VMH, KEGG or MetaCyc, so a group may be only a fragment of its pathway.

- Adenosyl-cobyric acid + 1-Aminopropan-2-ol + ATP → Adenosyl cobinamide + ADP + H+ + Phosphate in the cytosol. Adenosylcobinamide-phosphate synthase (EC 6.3.1.10), encoded by NL_bin_2_GM001662.
- 4-Amino-5-hydroxymethyl-2-methylpyrimidine + CTP → 4-Amino-2-methyl-5-phosphomethylpyrimidine + CDP + H+ in the cytosol. Hydroxymethylpyrimidine kinase (CTP), encoded by NL_bin_2_GM000661.
- 4-Amino-5-hydroxymethyl-2-methylpyrimidine + UTP → 4-Amino-2-methyl-5-phosphomethylpyrimidine + H+ + UDP in the cytosol. Hydroxymethylpyrimidine kinase (UTP), encoded by NL_bin_2_GM000661.
- 4-Amino-5-hydroxymethyl-2-methylpyrimidine + GTP → 4-Amino-2-methyl-5-phosphomethylpyrimidine + GDP + H+ in the cytosol. Hydroxymethylpyrimidine kinase (GTP), encoded by NL_bin_2_GM000661.
- D-4'-Phosphopantothenate + CTP + L-Cysteine → N-((R)-4-Phosphopantothenoyl)-L-cysteine + CDP + H+ + Phosphate in the cytosol. Phosphopantothenate-cysteine ligase (EC 6.3.2.5), encoded by NL_bin_2_GM001005.

Subsystem: Vitamins and Cofactor Biosynthesis